Zeatin biosynthesis in Escherichia coli KTE224
Subsystem of AGORA2 Escherichia coli KTE224, a genome-scale metabolic model of Escherichia coli KTE224, version 2.01. It holds 3 reactions and 4 genes.

1. 2-Isopentenyl-diphosphate:ATP delta2-isopentenyltransferase (2IPDPIPT)
   ATP + Dimethylallyl diphosphate + H+ <=> Isopentenyladenosine-5-triphosphate + Diphosphate  (cytosol)
   Genes: A17M_RS03490 or WP_000764750.1

2. O-Acetyl-L-serine acetate-lyase (adding N6-substituted adenine) (ASAL)
   O-Acetyl-L-serine + trans-Zeatin <=> Acetate + H+ + Lupinate  (cytosol)
   Genes: WP_001082216.1 or WP_001109185.1

3. 2-Isopentenyl-diphosphate:ADP delta2-isopentenyltransferase (IPDPIPT)
   ADP + Dimethylallyl diphosphate + H+ <=> Isopnetenyladenosine-5-diphosphate + Diphosphate  (cytosol)
   Genes: WP_000764750.1 or A17M_RS03490